C_acetobutylicum (DriesClose/Validation-PaRMMoSaHN): methylglyoxal degradation VI
Organism: an organism or community that the file does not name
7 reactions and 6 genes.

- NAD + 1,2-Ethanediol ⇌ H+ + NADH + Glycolaldehyde in the cytosol. 1,2-Ethanediol:NAD+ oxidoreductase (EC 1.1.1.77), encoded by BCPNCO_19285 or BCPNCO_19415 or BCPNCO_19935.
- NAD + 1,2-Propanediol ⇌ H+ + NADH + L-Lactaldehyde in the cytosol. Propane-1,2-diol:NAD+ oxidoreductase (EC 1.1.1.77), encoded by BCPNCO_19285 or BCPNCO_19415 or BCPNCO_19935.
- NAD + (2S)-propane-1,2-diol ⇌ H+ + NADH + L-Lactaldehyde in the cytosol. (S)-Propane-1,2-diol:NAD+ oxidoreductase (EC 1.1.1.77), encoded by BCPNCO_19285 or BCPNCO_19415 or BCPNCO_19935.
- NAD + (R)-1,2-Propanediol ⇌ H+ + NADH + D-Lactaldehyde in the cytosol. (R)-Propane-1,2-diol:NAD+ oxidoreductase (EC 1.1.1.77), encoded by BCPNCO_19285 or BCPNCO_19415 or BCPNCO_19935.
- H2O + NAD + D-Lactaldehyde → 2 H+ + NADH + D-Lactate in the cytosol. (R)-Lactaldehyde:NAD+ 2-oxidoreductase (EC 1.2.1.47), encoded by BCPNCO_18690.
- 2 Cytochrome c3+ + D-Lactate → 2 H+ + Pyruvate + 2 Cytochrome c2+ in the cytosol. (R)-Lactate:ferricytochrome-c 2-oxidoreductase (EC 1.1.2.4), encoded by BCPNCO_12970.
- NAD + D-Lactaldehyde ⇌ H+ + NADH + 2-Oxopropanal in the cytosol. (R)-Lactaldehyde:NAD+ oxidoreductase (EC 1.1.1.78), encoded by BCPNCO_10105.